One subsystem of NparisiiERTm1 (maureencarey/paradigm), a genome-scale metabolic model of an organism or community that the file does not name: 5 reactions and 5 genes.
The model file names no subsystems; reactions are grouped by the subsystem or pathway that their identifiers have in BiGG, VMH, KEGG or MetaCyc, so a group may be only a fragment of its pathway.

1. UDP-GlcNAc:dolichyl-phosphate N-acetylglucosaminephosphotransferase
   Dolichol phosphate C15H27O4P + 2 H+ + UDP-N-acetyl-D-glucosamine → PP-Dol(-a1)GlcNAc + UMP  (cytoplasm)
   Genes: NEPG_00158-t26_1-p1

2. Dolichyl-phosphate beta-D-mannosyltransferase
   Dolichol phosphate C15H27O4P + GDP-D-mannose → Dolichyl phosphate D mannose + GDP  (cytoplasm)
   Genes: NEPG_00554-t26_1-p1

3. Dolichyl-phosphate beta-glucosyltransferase, EC 2.4.1.117
   Dolichol phosphate C15H27O4P + UDPglucose → Dolichyl beta-D-glucosyl phosphate + UDP  (cytoplasm)
   Genes: NEPG_00554-t26_1-p1

4. UDP-GlcNAc:N-acetyl-D-glucosaminyl diphosphodolichol N-acetyl-D-glucosaminyltransferase, EC 2.4.1.141
   N-Acetyl-D-glucosaminyldiphosphodolichol + UDP-N-acetyl-D-glucosamine → N,N'-Diacetylchitobiosyldiphosphodolichol + H+ + UDP  (cytoplasm)
   Genes: NEPG_00948 or NEPG_02151

5. Dolichyl-diphosphooligosaccharide-protein glycotransferase
   Asn X Ser FSLASH Thr l + PP-Dol(-a1)GlcNAc(4-b1)GlcNAc(4-b1)Man[(6-a1)Man[(6-a1)Man(2-a1)Man](3-a1)Man(2-a1)Man](3-a1)Man(2-a1)Man(2-a1)Man(3-a1)Glc(3-a1)Glc(2-a1)Glc → Asn(-b1)GlcNAc(4-b1)GlcNAc(4-b1)Man[(6-a1)Man[(6-a1)Man(2-a1)Man](3-a1)Man(2-a1)Man](3-a1)Man(2-a1)Man(2-a1)Man(3-a1)Glc(3-a1)Glc(2-a1)Glc + Dolichyl diphosphate + 3 H+  (cytoplasm)
   Genes: NEPG_01249-t26_1-p1

Subsystem: N-Glycan biosynthesis